Cardiolipin Biosynthesis CL(8:0/10:0/13:0/i-22:0) (SMP0304242)

Organism: Mus musculus
Category: Metabolite Pathway / Metabolic

Summary:
Cardiolipin (CL) is an important component of the inner mitochondrial membrane where it constitutes about 20% of the total lipid composition. It is essential for the optimal function of numerous enzymes that are involved in mitochondrial energy metabolism (Wikipedia). Cardiolipin biosynthesis occurs mainly in the mitochondria, but there also exists an alternative synthesis route for CDP-diacylglycerol that takes place in the endoplasmic reticulum. This second route may supplement this pathway. All membrane-localized enzymes are coloured dark green in the image. First, dihydroxyacetone phosphate (or glycerone phosphate) from glycolysis is used by the cytosolic enzyme glycerol-3-phosphate dehydrogenase [NAD(+)] to synthesize sn-glycerol 3-phosphate. Second, the mitochondrial outer membrane enzyme glycerol-3-phosphate acyltransferase esterifies an acyl-group to the sn-1 position of sn-glycerol 3-phosphate to form 1-acyl-sn-glycerol 3-phosphate (lysophosphatidic acid or LPA). Third, the enzyme 1-acyl-sn-glycerol-3-phosphate acyltransferase converts LPA into phosphatidic acid (PA or 1,2-diacyl-sn-glycerol 3-phosphate) by esterifying an acyl-group to the sn-2 position of the glycerol backbone. PA is then transferred to the inner mitochondrial membrane to continue cardiolipin synthesis. Fourth, magnesium-dependent phosphatidate cytidylyltransferase catalyzes the conversion of PA into CDP-diacylglycerol. Fifth, CDP-diacylglycerol--glycerol-3-phosphate 3-phosphatidyltransferase synthesizes phosphatidylglycerophosphate (PGP). Sixth, phosphatidylglycerophosphatase and protein-tyrosine phosphatase dephosphorylates PGP to form phosphatidylglycerol (PG). Last, cardiolipin synthase catalyzes the synthesis of cardiolipin by transferring a phosphatidyl group from a second CDP-diacylglycerol to PG. It requires a divalent metal cation cofactor.

References:
PMID 3027100, PMID 3755721, PMID 3015943, PMID 1721057, PMID 16682971, PMID 16141072